One subsystem of Gut microbiome atlas model msp_1311, a genome-scale metabolic model of Methanosphaera stadtmanae (metagenomic species pangenome msp_1311): 5 reactions.
The model file names no subsystems; reactions are grouped by the subsystem or pathway that their identifiers have in BiGG, VMH, KEGG or MetaCyc, so a group may be only a fragment of its pathway.

reaction | equation | compartment | EC | gene rule | PMID
gamma-Amino-gamma-cyanobutanoate aminohydrolase | NH3 + L-Glutamate => 2 H2O + H+ + 4-Amino-4-cyanobutanoic acid | cytosol | 3.5.5.1 | - | -
amygdalin beta-glucosidase | H2O + (R)-Amygdalin => D-Glucose + (R)-Prunasin | cytosol | 3.2.1.117 | - | -
(R)-Prunasin beta-D-glucohydrolase | H2O + (R)-Prunasin => D-Glucose + Mandelonitrile | cytosol | 3.2.1.118 | - | -
alpha-Aminopropiononitrile aminohydrolase | NH3 + Alanine => 2 H2O + H+ + alpha-Aminopropiononitrile | cytosol | 3.5.5.1 | - | -
nitrilase | NH3 + L-Alanine => 2 H2O + H+ + alpha-Aminopropiononitrile | cytosol | 3.5.5.1 | - | -

Subsystem: Cyanoamino acid metabolism